One subsystem of 76123.5 (emmamglass/PATHGENN), a genome-scale metabolic model of Hoylesella enoeca: 3 reactions and 3 genes.
The model file names no subsystems; reactions are grouped by the subsystem or pathway that their identifiers have in BiGG, VMH, KEGG or MetaCyc, so a group may be only a fragment of its pathway.
Gene identifiers with a prefix, such as peo:AS203_05170, appear to be sequence matches in KEGG and can belong to other species.

reaction | equation | compartment | EC | gene rule | PMID
L-Aspartate 1-Carboxy-Lyase (Beta-Alanine-Forming) | L-Aspartate + H+ -> beta-Alanine + CO2 | cytosol | 4.1.1.11, 4.1.1.15 | peo:AS203_05170 | -
Pantoate:Beta-Alanine Ligase (Amp-Forming) | Pantoate + ATP + beta-Alanine -> PAN + PPi + AMP + 2 H+ | cytosol | 6.3.2.1 | peo:AS203_05165 | -
Propanoyl-Coa:(Acceptor) 2,3-Oxidoreductase | Acrylyl-CoA + FADH2 -> Propionyl-CoA + FAD | cytosol | 1.3.99.3 | lbi:LEPBI_I1259 | -

Subsystem: beta-Alanine metabolism